Phosphoglycerolipid metabolism in an organism or community that the file does not name
Subsystem of NdisplodereJUm2807 (maureencarey/paradigm), a genome-scale metabolic model of an organism or community that the file does not name. It holds 3 reactions.
The model file names no subsystems; reactions are grouped by the subsystem or pathway that their identifiers have in BiGG, VMH, KEGG or MetaCyc, so a group may be only a fragment of its pathway.

reaction | equation | compartment | EC | gene rule | PMID
AGPATACP_OLE_HDE: 1-9-Octadecenoyl-sn-glycerol-3-phosphate O-acyltransferase (16:1(9Z)) (ACP Substrate) | 1-octadec-9-enoyl-sn-glycerol 3-phosphate + Cis-hexadec-9-enoyl-[acyl-carrier protein] (n-C16:1) -> Acyl carrier protein + 1-(9Z)-octadecenoyl,2-(9Z)-hexadecenoyl-sn-glycerol 3-phosphate | cytosol | - | - | -
AGPATACP_OLE_PALM: 1-9-Octadecenoyl-sn-glycerol-3-phosphate O-acyltransferase (16:0) (ACP Substrate) | 1-octadec-9-enoyl-sn-glycerol 3-phosphate + Palmitoyl-ACP (n-C16:0ACP) -> Acyl carrier protein + 1-(9Z)-octadecenoyl,2-hexadecanoyl-sn-glycerol 3-phosphate | cytosol | - | - | -
CDPDAGS_OLE_PALM: CDP-diacylglycerol synthase (18:1(9Z)/16:0) | CTP + H+ + 1-(9Z)-octadecenoyl,2-hexadecanoyl-sn-glycerol 3-phosphate -> CDP-1-(11Z)-octadecenoyl,2-hexadecanoyl-sn-glycerol + Diphosphate | cytosol | - | - | -